Bacteroides fragilis YCH46 (ModelSEED/ProjectNotebooks), a genome-scale metabolic model of Bacteroides fragilis YCH46: subsystems with one or two reactions
The model file names no subsystems; reactions are grouped by the subsystem or pathway that their identifiers have in BiGG, VMH, KEGG or MetaCyc, so a group may be only a fragment of its pathway.

Lipoic acid metabolism
- H+ + Lipoate + ATP ⇌ Lipoyl-AMP + PPi in the cytosol. ATP:lipoate adenylyltransferase (EC 2.7.7.63), encoded by peg_1578.

Lysine degradation
- 2-Oxo-6-aminocaproate → H2O + delta1-Piperideine-2-carboxylate + H+ in the cytosol. 6-Amino-2-oxohexanoate cyclation, spontaneous (no gene).
- L-Lysine ⇌ L-beta-Lysine in the cytosol. L-Lysine 2,3-aminomutase (EC 5.4.3.2), encoded by peg_3632.

Phosphonate and phosphinate metabolism
- Pyruvate + Ciliatine ⇌ Phosphonoacetaldehyde + L-Alanine in the cytosol. (2-Aminoethyl)phosphonate:pyruvate aminotransferase (EC 2.6.1.37), encoded by peg_2581 or peg_3749.
- Phosphonoacetaldehyde + H2O → Acetaldehyde + Phosphate in the cytosol. 2-Phosphonoacetaldehyde phosphonohydrolase (EC 3.11.1.1), encoded by peg_3750.

acetoin degradation
- NAD + CoA + ACTN ⇌ NADH + H+ + Acetyl-CoA + Acetaldehyde in the cytosol. Acetoin dehydrogenase (EC 2.3.1.190), encoded by peg_1663 and peg_1662 and peg_1577.

L-lysine biosynthesis I
- Pyruvate + L-Aspartate4-semialdehyde → 2 H2O + H+ + Dihydrodipicolinate in the cytosol. L-Aspartate-4-semialdehyde hydro-lyase (adding pyruvate and (EC 4.2.1.52), encoded by peg_3993 or peg_2248.

enterobacterial common antigen biosynthesis
- Undecaprenylphosphate + UDP-N-acetylglucosamine ⇌ UMP + Undecaprenyl diphospho N-acetyl-glucosamine in the cytosol. UDP-N-acetylglucosamine:undecaprenylphosphate N-acetylglucosamine -1-phosphate transferase (EC 2.7.8.33), encoded by peg_3719.

Carbon fixation in photosynthetic organisms
- D-fructose-6-phosphate + Glyceraldehyde3-phosphate ⇌ D-Xylulose5-phosphate + D-Erythrose4-phosphate in the cytosol. D-Fructose 6-phosphate:D-glyceraldehyde-3-phosphate glycolaldehyde (EC 2.2.1.1), encoded by peg_1796.
- Sedoheptulose 1,7-bisphosphate ⇌ D-Erythrose4-phosphate + Glycerone-phosphate in the cytosol. Sedoheptulose 1,7-bisphosphate D-glyceraldehyde-3-phosphate-lyase (EC 4.1.2.-, 4.1.2.13), encoded by peg_3056 or peg_2514.

Tropane, piperidine and pyridine alkaloid biosynthesis
- 2-Aminoadipate 6-semialdehyde → delta1-Piperideine-6-L-carboxylate + H2O + H+ in the cytosol. 2-Aminoadipate 6-semialdehyde (EC 1.4.1.18), spontaneous (no gene).

rubber biosynthesis
- Farnesyldiphosphate + Isopentenyldiphosphate → trans,trans,cis-Geranylgeranyl diphosphate + PPi in the cytosol. Farnesyl diphosphate:Isopentenyl diphosphate farnesyl transferase (EC 2.5.1.-), encoded by peg_271.

choline-O-sulfate degradation
- H2O + Choline sulfate → H+ + Choline + Sulfate in the cytosol. Choline sulfate sulfohydrolase (EC 3.1.6.6), encoded by peg_861.

Butanoate metabolism
- H+ + ATP + Butyrate ⇌ Butanoylphosphate + ADP in the cytosol. ATP:butyrate 1-phosphotransferase (EC 2.7.2.7), encoded by peg_4325.
- H+ + Butyryl-CoA + Phosphate ⇌ Butanoylphosphate + CoA in the cytosol. Butanoyl-CoA:orthophosphate butanoyltransferase (EC 2.3.1.19), encoded by peg_4326.

Taurine and hypotaurine metabolism
- H+ + Acetyl-CoA + Phosphate ⇌ Acetylphosphate + CoA in the cytosol. Acetyl-CoA:orthophosphate acetyltransferase (EC 2.3.1.8), encoded by peg_170.
- H+ + Acetate + ATP ⇌ ADP + Acetylphosphate in the cytosol. ATP:acetate phosphotransferase (EC 2.7.2.1, 2.7.2.15), encoded by peg_171.

pyruvate to cytochrome bo oxidase electron transfer
- H2O + Pyruvate + Ubiquinone-8 → Acetate + Ubiquinol-8 + CO2 in the cytosol. pyruvate oxidase (EC 1.2.2.2, 1.2.5.1), encoded by peg_2130.

Glutathione metabolism
- H2O + GSH ⇌ Cys-Gly + L-Glutamate in the cytosol. glutathione hydralase (periplasmic) (EC 2.3.2.2, 3.4.19.13), encoded by GAP.
- Cys-Gly + H2O ⇌ Glycine + L-Cysteine in the cytosol. membrane alanyl aminopeptidase (EC 3.4.11.1, 3.4.11.2, 3.4.11.23), encoded by peg_694 or peg_2917 or peg_3045 or peg_4162 or peg_428.

L-leucine degradation I
- NAD + CoA + 4MOP ⇌ Isovaleryl-CoA + NADH + CO2 in the cytosol. 4-Methyl-2-oxopentanoate:NAD+ oxidoreductase (EC 1.2.1.25), encoded by GAP.

beta-Alanine metabolism
- H+ + L-Aspartate → beta-Alanine + CO2 in the cytosol. L-Aspartate 1-carboxy-lyase (EC 4.1.1.11, 4.1.1.15), encoded by peg_1067.
- beta-Alanine + ATP + Pantoate → PPi + PAN + AMP in the cytosol. (R)-Pantoate:beta-alanine ligase (AMP-forming) (EC 6.3.2.1), encoded by peg_1066.

Lipid A-core biosynthesis (E. coli K-12)
- kdo2-lipid a + ADP-L-glycero-D-manno-heptose ⇌ ADP + heptosyl-kdo2-lipidA in the cytosol. heptosyltransferase I (LPS core synthesis) (EC 2.4.-.-), encoded by INITIAL.
- heptosyl-kdo2-lipidA + ADP-L-glycero-D-manno-heptose ⇌ ADP + heptosyl-heptosyl-kdo2-lipidA in the cytosol. heptosyltransferase II (LPS core synthesis) (EC 2.-.-.-), encoded by INITIAL.

Biosynthesis of siderophore group nonribosomal peptides
- H2O + Isochorismate → Pyruvate + 2,3-Dihydro-2,3-dihydroxybenzoate_C7H7O4 in the cytosol. Isochorismate pyruvate-hydrolase (EC 3.3.2.1), encoded by peg_2389.

Aminobenzoate degradation
- H2O + 4-Nitrophenyl phosphate → PNP + H+ + Phosphate in the cytosol. 4-Nitrophenyl phosphate phosphohydrolase (EC 3.1.3.1, 3.1.3.2, 3.1.3.41), encoded by peg_1140 or peg_191 or peg_2360.

aerobic respiration I (cytochrome c)
- NADH + H+ + Ubiquinone-8 → Ubiquinol-8 + NAD in the cytosol. NADH dehydrogenase (ubiquinone-8 ) (EC 1.6.5.2, 1.6.5.3, 1.6.5.9), encoded by peg_1559.
- Succinate + Ubiquinone-8 ⇌ Fumarate + Ubiquinol-8 in the cytosol. succinate dehydrogenase (irreversible) (EC 1.3.5.1, 1.3.99.1), encoded by peg_4540 and peg_4541.

superpathway of purine nucleotides de novo biosynthesis II
- GAR + ATP + Formate → ADP + H+ + N-Formyl-GAR + Phosphate in the cytosol. glycinamide ribonucleotide transformylase (EC 2.1.2.-), encoded by peg_1826.

ophiobolin F biosynthesis
- Geranylgeranyl diphosphate + Isopentenyldiphosphate → PPi + pendp in the cytosol. GGTT (EC 2.5.1.81), encoded by peg_3798 or peg_883.

superpathway of histidine, purine, and pyrimidine biosynthesis
- S-Dihydroorotate + Ubiquinone-8 → Ubiquinol-8 + Orotate in the cytosol. dihydoorotic acid dehydrogenase (quinone8) (EC 1.3.3.1, 1.3.5.2), encoded by peg_2243 or peg_1817 or peg_2244.

superpathway of chorismate metabolism
- H+ + Farnesylfarnesylgeraniol + 1-4-Dihydroxy-2-naphthoate → PPi + 2-Demethylmenaquinol 8 + CO2 in the cytosol. 1,4-dihydroxy-2-naphthoate octaprenyltransferase (EC 2.5.1.74), encoded by peg_3764.
- H2O + GTP → H+ + 7,8-Dihydroneopterin 3'-triphosphate + Formate in the cytosol. GTP 7,8-8,9-dihydrolase (EC 3.5.4.16), encoded by peg_4007.

D-Alanine metabolism
- L-Alanine ⇌ D-Alanine in the cytosol. L-Alanine racemase (EC 5.1.1.1), encoded by peg_96.
- 2 D-Alanine + ATP → ADP + H+ + Ala-Ala + Phosphate in the cytosol. D-AlanineD-Alanine ligase (ADP-forming) (EC 6.3.2.4), encoded by peg_199.

Glycerolipid metabolism
- ATP + Glycerol ⇌ Glycerol-3-phosphate + ADP in the cytosol. ATP:glycerol 3-phosphotransferase (EC 2.7.1.30), encoded by GAP.

pentose phosphate pathway (oxidative branch) I
- NADP + D-glucose-6-phosphate ⇌ H+ + 6-phospho-D-glucono-1-5-lactone + NADPH in the cytosol. D-Glucose-6-phosphate:NADP+ 1-oxoreductase (EC 1.1.1.363, 1.1.1.49), encoded by peg_2661.

superoxide radicals degradation
- 2 O2- → O2 + H2O2 in the cytosol. Superoxide:superoxide oxidoreductase (EC 1.15.1.1), encoded by peg_2893.

long-chain fatty acid activation
- H+ + ATP + ocdca + CoA → strcoa + PPi + AMP in the cytosol. fatty-acid--CoA ligase (octadecanoate) (EC 6.2.1.3), encoded by peg_4454 or peg_405 or peg_2568 or peg_2409 or peg_3910 or peg_1746.
- H+ + ATP + Myristic acid + CoA → PPi + Myristoyl-CoA + AMP in the cytosol. fatty-acid--CoA ligase (tetradecanoate) (EC 6.2.1.3), encoded by peg_4454 or peg_405 or peg_2568 or peg_2409 or peg_3910 or peg_1746.

superpathway of (Kdo)2-lipid A biosynthesis
- D-Arabinose5-phosphate ⇌ D-Ribulose5-phosphate in the cytosol. D-Arabinose-5-phosphate ketol-isomerase (EC 5.3.1.13), encoded by peg_305.

Carbon fixation pathways in prokaryotes
- Succinate + FAD ⇌ Fumarate + FADH2 in the cytosol. Succinate:(acceptor) oxidoreductase (EC 1.3.99.1), encoded by peg_4540 and peg_4541.

Phenylalanine metabolism
- L-Phenylalanine + 2-Oxoglutarate ⇌ L-Glutamate + Phenylpyruvate in the cytosol. L-Phenylalanine:2-oxoglutarate aminotransferase (EC 2.6.1.1, 2.6.1.5, 2.6.1.57), encoded by peg_3996 or peg_3529.

sedoheptulose bisphosphate bypass
- ATP + Sedoheptulose7-phosphate ⇌ ADP + Sedoheptulose 1,7-bisphosphate in the cytosol. ATP:Sedoheptulose 7-phosphate 1-phosphotransferase (EC 2.7.1.11), encoded by peg_465 or peg_3802.

ATP biosynthesis
- ADP [cytosol] + Phosphate [cytosol] + 4 H+ [extracellular space] ⇌ H2O [cytosol] + 3 H+ [cytosol] + ATP [cytosol]. ATP synthase (four protons for one ATP) (EC 3.6.3.14, 7.1.2.2), encoded by peg_1828 and peg_1827 and peg_1833 and peg_1832 and peg_1831 and peg_1830 and peg_1835 and peg_1834.

(aminomethyl)phosphonate degradation
- H2O + PPi → 2 H+ + 2 Phosphate in the cytosol. Pyrophosphate phosphohydrolase (EC 3.6.1.1), encoded by peg_1077.

aminopropanol phosphate biosynthesis II
- H+ + L-2-Amino-acetoacetate → Aminoacetone + CO2 in the cytosol. L-2-amino-3-oxobutanoate decarboxylation (spontaneous), spontaneous (no gene).

Benzoate degradation
- 4-Carboxymuconolactone + H+ → 3-oxoadipate-enol-lactone + CO2 in the cytosol. 4-Carboxymuconolactone carboxy-lyase (EC 4.1.1.44), encoded by peg_1395.

L-isoleucine degradation I
- 3MOP + NAD + CoA ⇌ 2-Methylbutyryl-CoA + NADH + CO2 in the cytosol. (S)-3-methyl-2-oxopentanoate:NAD+ 2-oxidoreductase (EC 1.2.1.-, 1.2.1.25), encoded by GAP.